ArabidopsisCoreModel (emilpaulitz/PCM): Cysteine and methionine metabolism,
Organism: an organism or community that the file does not name
8 reactions and 5 genes.

1. O-acetyl-L-serine:thiosulfate 2-amino-2-carboxyethyltransferase (R03132), EC 2.5.1.144
   O-Acetyl-L-serine + Thiosulfate → H+ + Acetate + S-Sulfo-L-cysteine  (chloroplast)
   Genes: At3g03630
   Note: Imported from aragem model, gpr from Uniprot

2. O-succinyl-L-homoserine succinate-lyase (deaminating; 2-oxobutanoate-forming) (R00999), EC 2.5.1.48
   H2O + O-Succinyl-L-homoserine → Ammonia + 2-Oxobutanoate + Succinate  (chloroplast)
   Note: Imported from aragem model, gpr from Uniprot

3. L-serine hydro-lyase (R00590), EC 4.3.1.17
   L-Serine → H2O + Dehydroalanine  (chloroplast)
   Note: Evidence and GPR from Uniprot or BRENDA

4. L-cysteine hydrogen-sulfide-lyase (deaminating; pyruvate-forming) (R00782), EC 4.4.1.1, 4.4.1.13, 4.4.1.28
   H2O + L-Cysteine → H+ + Pyruvate + Ammonia + Hydrogen sulfide  (chloroplast)
   Genes: At3g57050

5. O-phospho-L-serine:hydrogen-sulfide 2-amino-2-carboxyethyltransferase (R07274), EC 2.5.1.47
   H+ + Hydrogen sulfide + O-Phosphoserine → Orthophosphate + L-Cysteine  (chloroplast)
   Genes: At2g43750 or At3g03630

6. L-Cysteine:2-oxoglutarate aminotransferase (R00895), EC 2.6.1.1
   H+ + 2-Oxoglutarate + L-Cysteine ⇌ L-Glutamate + Mercaptopyruvate  (chloroplast)
   Genes: At2g22250 or At4g31990

7. cysteine racemase (R00903), EC 5.1.1.10
   L-Cysteine → D-Cysteine  (chloroplast)
   Note: Evidence and GPR from Uniprot or BRENDA

8. D-cysteine sulfide-lyase (deaminating; pyruvate-forming) (R01874), EC 4.4.1.15
   H2O + D-Cysteine → H+ + Pyruvate + Ammonia + Hydrogen sulfide  (chloroplast)
   Note: Imported from aragem model, gpr from Uniprot